Glycerolipid metabolism in Prevotella melaninogenica
Subsystem of 28132.5 (emmamglass/Bacterial_Pathogens_GENRE_Database), a genome-scale metabolic model of Prevotella melaninogenica. It holds 6 reactions and 9 genes.
The model file names no subsystems; reactions are grouped by the subsystem or pathway that their identifiers have in BiGG, VMH, KEGG or MetaCyc, so a group may be only a fragment of its pathway.
The model names genes by KEGG entries, such as hau:Haur_2956. These are probably homologs, not this organism's own genes.

1. Monoacylglycerol Acylhydrolase (rxn15667_c), EC 3.1.1.23, 3.1.1.79
   Glyceride + H2O ⇌ Carboxylic acid + H+ + Glycerol  (cytosol)
   Genes: hau:Haur_2956

2. Digalactosyl-diacylglycerol galactohydrolase (rxn15469_c), EC 3.2.1.22
   2,3-Di-O-acyl-1-O-(6-O-alpha-D-galactosyl-beta-D-galactosyl)-D- glycerol + H2O ⇌ MGDG + alpha-D-Galactose  (cytosol)
   Genes: bvs:BARVI_10620 or pmz:HMPREF0659_A6322

3. Phosphatidylglycerol:Membrane-Derived-Oligosaccharide-D-Glucose Glycerophosphotransferase (rxn06850_c), EC 2.7.8.20
   Diglucosyl-diacylglycerol + Phosphatidylglycerol ⇌ Glycerophosphoglycoglycerolipid + 1,2-Diacyl-sn-glycerol  (cytosol)
   Genes: fgl:EM308_09580

4. ATP:1,2-diacylglycerol 3-phosphotransferase (rxn06139_c), EC 2.7.1.107
   1,2-Diacyl-sn-glycerol + ATP ⇌ ADP + H+ + 1,2-diacyl-sn-glycerol 3-phosphate  (cytosol)
   Genes: pfus:ADJ77_02965 or btho:Btheta7330_03777

5. Acyl-Coa:1-Acyl-Sn-Glycerol-3-Phosphate 2-O-Acyltransferase (rxn06140_c), EC 2.3.1.51
   CoA + 2 H+ + 1,2-diacyl-sn-glycerol 3-phosphate ⇌ 1-Acyl-sn-glycerol 3-phosphate + Acyl-CoA  (cytosol)
   Genes: pje:CRM71_05650 or hmr:Hipma_1303

6. UDPglucose:1,2-diacylglycerol 3-D-glucosyltransferase (rxn06219_c), EC 2.4.1.157, 2.4.1.336
   UDP-glucose + 1,2-Diacyl-sn-glycerol ⇌ Glcbeta1->3acyl2Gro + UDP  (cytosol)
   Genes: mpz:Marpi_0366